One subsystem of MGYG000309618.gff (ParkinsonLab/ChickenGIT_modeling), a genome-scale metabolic model of an organism or community that the file does not name: 23 reactions and 2 genes.

1. 2,5-dioxopentanoate:NADP+ 5-oxidoreductase, EC 1.2.1.3, 1.1.1.70
   H2O + NADP + 2,5-Dioxopentanoate ⇌ 2 H+ + NADPH + 2-Oxoglutarate  (cytosol)
   Genes: MGYG000309618_13_11681_13096 or MGYG000309618_1_1378_86

2. Acetaldehyde:NAD+ oxidoreductase, EC 1.2.1.3, 1.1.1.70
   H2O + NAD + Acetaldehyde → 2 H+ + NADH + Acetate  (cytosol)
   Genes: MGYG000309618_13_11681_13096 or MGYG000309618_1_1378_86

3. 3-aminopropanal:NAD+ oxidoreductase, EC 1.2.1.3, 1.1.1.70
   2 H+ + NADH + beta-Alanine ⇌ H2O + NAD + 3-Aminopropanal  (cytosol)
   Genes: MGYG000309618_13_11681_13096 or MGYG000309618_1_1378_86

4. D-Glyceraldehyde:NAD+ oxidoreductase, EC 1.2.1.3, 1.1.1.70
   H2O + NAD + D-Glyceraldehyde → 2 H+ + NADH + Glycerate  (cytosol)
   Genes: MGYG000309618_13_11681_13096 or MGYG000309618_1_1378_86

5. 4-Aminobutyraldehyde:NAD+ oxidoreductase, EC 1.2.1.3, 1.1.1.70
   H2O + NADP + 4-Aminobutanal → 2 H+ + NADPH + GABA  (cytosol)
   Genes: MGYG000309618_13_11681_13096 or MGYG000309618_1_1378_86

6. 4-aminobutanal:NAD+ 1-oxidoreductase, EC 1.2.1.3, 1.1.1.70
   H2O + NAD + 4-Aminobutanal → 2 H+ + NADH + GABA  (cytosol)
   Genes: MGYG000309618_13_11681_13096 or MGYG000309618_1_1378_86

7. Indole-3-acetaldehyde:NAD+ oxidoreductase, EC 1.2.1.3, 1.1.1.70
   H2O + NAD + Indoleacetaldehyde ⇌ 2 H+ + NADH + Indoleacetate  (cytosol)
   Genes: MGYG000309618_13_11681_13096 or MGYG000309618_1_1378_86

8. 2-Propyn-1-al:NAD+ oxidoreductase, EC 1.2.1.3, 1.1.1.70
   H2O + NAD + 2-Propyn-1-al ⇌ 2 H+ + NADH + Propynoate  (cytosol)
   Genes: MGYG000309618_13_11681_13096 or MGYG000309618_1_1378_86

9. D-Glucuronolactone:NAD+ oxidoreductase, EC 1.2.1.3, 1.1.1.70
   2 H2O + NAD + Glucurone → 3 H+ + NADH + D-Glucarate  (cytosol)
   Genes: MGYG000309618_13_11681_13096 or MGYG000309618_1_1378_86

10. 4-Trimethylammoniobutanal:NAD+ 1-oxidoreductase, EC 1.2.1.3, 1.1.1.70
   H2O + NAD + 4-Trimethylammoniobutanal ⇌ 2 H+ + NADH + gamma-butyrobetaine  (cytosol)
   Genes: MGYG000309618_13_11681_13096 or MGYG000309618_1_1378_86

11. 3,4-Dihydroxyphenylacetaldehyde:NAD+ oxidoreductase, EC 1.2.1.3, 1.1.1.70
   H2O + NAD + Protocatechuatealdehyde ⇌ 2 H+ + NADH + Homoprotocatechuate  (cytosol)
   Genes: MGYG000309618_13_11681_13096 or MGYG000309618_1_1378_86

12. (S)-Methylmalonate semialdehyde:NAD+ oxidoreductase, EC 1.2.1.3, 1.1.1.70
   H2O + NAD + 3-Oxo-2-methylpropanoate ⇌ 2 H+ + NADH + Methylmalonate  (cytosol)
   Genes: MGYG000309618_13_11681_13096 or MGYG000309618_1_1378_86

13. Imidazole acetaldehyde:NAD+ oxidoreductase, EC 1.2.1.3, 1.1.1.70
   H2O + NAD + Imidazole acetaldehyde ⇌ 2 H+ + NADH + 4-Imidazoleacetate  (cytosol)
   Genes: MGYG000309618_13_11681_13096 or MGYG000309618_1_1378_86

14. 3alpha,7alpha-Dihydroxy-5beta-cholestan-26-al:NAD+ oxidoreductase, EC 1.2.1.3, 1.1.1.70
   H2O + NAD + 3alpha,7alpha-Dihydroxy-5beta-cholestan-26-al ⇌ 2 H+ + NADH + 3alpha,7alpha-Dihydroxy-5beta-cholestanate  (cytosol)
   Genes: MGYG000309618_13_11681_13096 or MGYG000309618_1_1378_86

15. 3,4-Dihydroxymandelaldehyde:NAD+ oxidoreductase, EC 1.2.1.3, 1.1.1.70
   H2O + NAD + 3,4-Dihydroxymandelaldehyde ⇌ 2 H+ + NADH + Dihydroxymandelic acid  (cytosol)
   Genes: MGYG000309618_13_11681_13096 or MGYG000309618_1_1378_86

16. 3-Methoxy-4-hydroxyphenylglycolaldehyde:NAD+ oxidoreductase, EC 1.2.1.3, 1.1.1.70
   H2O + NAD + 3-Methoxy-4-hydroxyphenylglycolaldehyde ⇌ 2 H+ + NADH + Vanillylmandelic acid  (cytosol)
   Genes: MGYG000309618_13_11681_13096 or MGYG000309618_1_1378_86

17. 5-Hydroxyindoleacetaldehyde:NAD+ oxidoreductase, EC 1.2.1.3, 1.1.1.70
   H2O + NAD + 5-Hydroxyindoleacetaldehyde ⇌ 2 H+ + NADH + 5-Hydroxyindoleacetate  (cytosol)
   Genes: MGYG000309618_13_11681_13096 or MGYG000309618_1_1378_86

18. N4-Acetylaminobutanal:NAD+ oxidoreductase, EC 1.2.1.3, 1.1.1.70
   H2O + NAD + N4-Acetylaminobutanal ⇌ 2 H+ + NADH + 4-Acetamidobutanoate  (cytosol)
   Genes: MGYG000309618_13_11681_13096 or MGYG000309618_1_1378_86

19. Chloroacetaldehyde:NAD+ oxidoreductase, EC 1.2.1.3, 1.1.1.70
   H2O + NAD + 2-Chloroethanal ⇌ 2 H+ + NADH + Chloroacetic acid  (cytosol)
   Genes: MGYG000309618_13_11681_13096 or MGYG000309618_1_1378_86

20. Aldehyde:NAD+ oxidoreductase, EC 1.2.1.3, 1.1.1.70
   H2O + NAD + Perillaldehyde ⇌ 2 H+ + NADH + Perillic acid  (cytosol)
   Genes: MGYG000309618_13_11681_13096 or MGYG000309618_1_1378_86

21. 1-octanal dehydrogenase (NAD+), EC 1.2.1.3, 1.1.1.70
   H2O + NAD + octanal ⇌ 2 H+ + NADH + octanoate  (cytosol)
   Genes: MGYG000309618_13_11681_13096 or MGYG000309618_1_1378_86

22. fatty aldehyde dehydrogenase, EC 1.2.1.3, 1.1.1.70
   H2O + NAD + 1-Octanal ⇌ 2 H+ + NADH + octanoate  (cytosol)
   Genes: MGYG000309618_13_11681_13096 or MGYG000309618_1_1378_86

23. 3-Butyn-1-al:NAD+ oxidoreductase, EC 1.2.1.3, 1.1.1.70
   H2O + NAD + 3-Butyn-1-al ⇌ 2 H+ + NADH + 3-Butynoate  (cytosol)
   Genes: MGYG000309618_13_11681_13096 or MGYG000309618_1_1378_86

Subsystem: octane oxidation